Drug metabolism in Enterococcus faecalis B1678
Subsystem of AGORA2 Enterococcus faecalis B1678, a genome-scale metabolic model of Enterococcus faecalis B1678, version 2.01. It holds 6 reactions and 7 genes.

- O2 + R788 (Fostamatinib) => Carbon dioxide + proton + hydrogenphosphate + R406 in the cytosol. Alkaline Phosphatase (Fostamatinib), encoded by 1157348.3.2802.peg.
- Chloramphenicol + proton + Nicotinamide adenine dinucleotide phosphate - reduced <=> Water + Nicotinamide adenine dinucleotide phosphate + Nitrosochloramphenicol in the cytosol. Chloramphenicol Microbiota nitroreduction, encoded by 1157348.3.387.peg.
- Clonazepam + 3 proton + 3 Nicotinamide adenine dinucleotide phosphate - reduced <=> 7-Aminoclonazepam + 2 Water + 3 Nicotinamide adenine dinucleotide phosphate in the cytosol. Clonazepam Microbiota nitroreduction, encoded by 1157348.3.387.peg.
- Gemcitabine + Water + proton => 2,2-Difluorodeoxyuridine + Ammonium in the cytosol. Cytidine Deaminase (Gemcitabine), encoded by 1157348.3.172.peg.
- 5-Fluorocytosine + Water + proton => 5-Fluorouracil + Ammonium in the cytosol. Cytosine Deaminase (5-Fluorocytosine), encoded by 1157348.3.1021.peg or 1157348.3.1022.peg or 1157348.3.363.peg or 1157348.3.375.peg.
- 3 proton + 3 Nicotinamide adenine dinucleotide phosphate - reduced + Nitrazepam, Benzalin, Neozepam <=> 7-Amino Nitrozepam + 2 Water + 3 Nicotinamide adenine dinucleotide phosphate in the cytosol. Nitrazepam Microbiota nitroreduction, encoded by 1157348.3.387.peg.

Genes: 1157348.3.2802.peg, 1157348.3.387.peg, 1157348.3.172.peg, 1157348.3.1021.peg, 1157348.3.1022.peg, 1157348.3.363.peg, 1157348.3.375.peg